iAL1080 - Vreelandella boliviensis LC1 genome-scale metabolic model (liandut/iAL1080_ModelQCer): Lipid Metabolism
Organism: Vreelandella boliviensis LC1
6 reactions and 4 genes.
The model file names no subsystems; reactions are grouped by the subsystem or pathway that their identifiers have in BiGG, VMH, KEGG or MetaCyc, so a group may be only a fragment of its pathway.

reaction | equation | compartment | EC | gene rule | PMID
GPDDA1_1: Glycerophosphodiester phosphodiesterase (Glycerophosphocholine) | Sn-Glycero-3-phosphocholine + H2O → Choline + Glycerol 3-phosphate + H+ | extracellular space | 3.1.4.2 | EHJ91906_1 or EHJ92518_1 | -
GPDDA2_1: Glycerophosphodiester phosphodiesterase (Glycerophosphoethanolamine) | Glycerophosphoglycerol + H2O → Glycerol 3-phosphate + Glycerol + H+ | extracellular space | - | EHJ91906_1 or EHJ92518_1 | -
GPDDA3_1: Glycerophosphodiester phosphodiesterase (Glycerophosphoserine) | Glycerophosphoserine + H2O → Glycerol 3-phosphate + H+ + L-Serine | extracellular space | - | EHJ91906_1 or EHJ92518_1 | -
GPDDA4_1: Glycerophosphodiester phosphodiesterase (Glycerophosphoglycerol) | Glycerophosphoglycerol [extracellular space] + H2O [cytosol] → Glycerol 3-phosphate [cytosol] + Glycerol [cytosol] + H+ [cytosol] | several | - | EHJ91906_1 or EHJ92518_1 | -
GLYK1: Glycerol kinase (reversible) | ATP + Glycerol → ADP + Glycerol 3-phosphate + H+ | cytosol | 2.7.1.30 | EHJ91533_1 | -
NADDPp_1: NAD diphosphatase, peroxisomal | H2O + NAD+ → AMP + 2 H+ + NMN | cytosol | 6.5.1.2 | EHJ94194_1 | -